Phenylalanine, tyrosine and tryptophan biosynthesis in Lactobacillus plantarum (strain ATCC BAA-793 / NCIMB 8826 / WCFS1)
Subsystem of Path2Models BMID000000141951, a genome-scale metabolic model of Lactobacillus plantarum (strain ATCC BAA-793 / NCIMB 8826 / WCFS1). It holds 26 reactions and 20 genes.
The model assigns no subsystems; reactions are grouped by the KEGG pathway of their KEGG reaction, so a group may be only a fragment of its pathway. Arrows are two-way because the pipeline did not curate directions.

1. L-serine hydro-lyase [adding 1-C-(indol-3-yl)glycerol 3-phosphate; L-tryptophan and glyceraldehyde-3-phosphate-forming], EC 4.2.1.20
   H2O + D-glyceraldehyde 3-phosphate + L-tryptophan zwitterion ⇌ L-serine + (1S,2R)-1-C-(indol-3-yl)glycerol 3-phosphate(2-)  (intracellular)
   Genes: lp_1657 or lp_1658
   KEGG R02722

2. (1S,2R)-1-C-(indol-3-yl)glycerol 3-phosphate D-glyceraldehyde-3-phosphate-lyase, EC 4.1.2.8, 4.2.1.20
   indole + D-glyceraldehyde 3-phosphate ⇌ (1S,2R)-1-C-(indol-3-yl)glycerol 3-phosphate(2-)  (intracellular)
   Genes: lp_1658
   KEGG R02340

3. 1-(2-Carboxyphenylamino)-1-deoxy-D-ribulose-5-phosphate carboxy-lyase(cyclizing), EC 4.1.1.48
   H(+) + 1-(2-carboxylatophenylamino)-1-deoxy-D-ribulose 5-phosphate(3-) ⇌ CO(2) + H2O + (1S,2R)-1-C-(indol-3-yl)glycerol 3-phosphate(2-)  (intracellular)
   Genes: lp_1655
   KEGG R03508

4. Prephenate:NAD+ oxidoreductase(decarboxylating), EC 1.3.1.12, 1.3.1.43, 1.3.1.52
   prephenate + NAD(+) ⇌ NADH(2-) + CO(2) + 3-(4-hydroxyphenyl)pyruvate  (intracellular)
   Genes: lp_2034
   KEGG R01728

5. L-tyrosine:2-oxoglutarate aminotransferase, EC 2.6.1.1, 2.6.1.5, 2.6.1.57, 2.6.1.9
   2-oxoglutarate + L-tyrosine zwitterion ⇌ 3-(4-hydroxyphenyl)pyruvate + L-glutamate  (intracellular)
   Genes: lp_2551
   KEGG R00734

6. Prephenate:NADP+ oxidoreductase(decarboxylating), EC 1.3.1.13, 1.3.1.43
   CO(2) + 3-(4-hydroxyphenyl)pyruvate + NADPH ⇌ NADP(+) + prephenate  (intracellular)
   Genes: lp_2034
   KEGG R01730

7. Shikimate:NADP+ 3-oxidoreductase, EC 1.1.1.25, 1.1.1.282
   H(+) + NADPH + 3-Dehydroshikimate ⇌ NADP(+) + shikimate  (intracellular)
   Genes: lp_1084 or lp_3494 or lp_3498 or lp_3499
   KEGG R02413

8. ATP:shikimate 3-phosphotransferase, EC 2.7.1.71
   H(+) + 3-phosphoshikimate + ADP ⇌ ATP + shikimate  (intracellular)
   Genes: lp_2033
   KEGG R02412

9. Shikimate:pyrroloquinoline-quinone 3-oxidoreductase, EC 1.1.5.8, 1.1.99.25
   3-Dehydroshikimate + pyrroloquinoline quinol(3-) ⇌ pyrroloquinoline quinone + shikimate  (intracellular)
   Genes: lp_1084 or lp_3494 or lp_3498 or lp_3499
   KEGG R02415

10. shikimate:NAD+ 3-oxidoreductase, EC 1.1.1.-, 1.1.1.25, 1.1.1.282
   H(+) + NADH(2-) + 3-Dehydroshikimate ⇌ shikimate + NAD(+)  (intracellular)
   Genes: lp_1084 or lp_3494 or lp_3498 or lp_3499
   KEGG R06847

11. L-phenylalanine:NAD+ oxidoreductase (deaminating), EC 1.4.1.20, 1.4.1.9
   H2O + NAD(+) + L-phenylalanine ⇌ H(+) + NADH(2-) + NH4(+) + keto-phenylpyruvate  (intracellular)
   Genes: lp_2551
   KEGG R00688

12. chorismate pyruvate-lyase (amino-accepting; anthranilate-forming), EC 4.1.3.27
   H(+) + anthranilate + H2O + pyruvate ⇌ NH4(+) + chorismate(2-)  (intracellular)
   Genes: lp_1652 or lp_1653
   KEGG R00985

13. 5-O-(1-Carboxyvinyl)-3-phosphoshikimate phosphate-lyase (chorismate-forming), EC 4.2.3.5
   chorismate(2-) + phosphate ⇌ 5-O-(1-carboxylatovinyl)-3-phosphonatoshikimate  (intracellular)
   Genes: lp_2037
   KEGG R01714

14. Phosphoenolpyruvate:3-phosphoshikimate 5-O-(1-carboxyvinyl)-transferase, EC 2.5.1.19
   3-phosphoshikimate + phosphoenolpyruvate ⇌ 5-O-(1-carboxylatovinyl)-3-phosphonatoshikimate + phosphate  (intracellular)
   Genes: lp_2035
   KEGG R03460

15. Chorismate pyruvate-lyase (amino-accepting), EC 4.1.3.27
   H(+) + anthranilate + pyruvate + L-glutamate ⇌ chorismate(2-) + L-glutamine zwitterion  (intracellular)
   Genes: lp_1652 or lp_1653
   KEGG R00986

16. L-Phenylalanine:oxygen oxidoreductase (deaminating), EC 1.4.3.2
   H2O + dioxygen + L-phenylalanine ⇌ NH4(+) + keto-phenylpyruvate + hydrogen peroxide  (intracellular)
   Genes: lp_2551
   KEGG R00689

17. L-Tyrosine:oxygen oxidoreductase (deaminating), EC 1.4.3.2
   H(+) + H2O + dioxygen + L-tyrosine zwitterion ⇌ H(+) + NH4(+) + 3-(4-hydroxyphenyl)pyruvate + hydrogen peroxide  (intracellular)
   Genes: lp_2551
   KEGG R00729

18. L-tyrosine:pyruvate aminotransferase, EC 2.6.1.58
   pyruvate + L-tyrosine zwitterion ⇌ 3-(4-hydroxyphenyl)pyruvate + L-alanine zwitterion  (intracellular)
   Genes: lp_2551
   KEGG R09254

19. L-phenylalanine:pyruvate aminotransferase, EC 2.6.1.58
   pyruvate + L-phenylalanine ⇌ keto-phenylpyruvate + L-alanine zwitterion  (intracellular)
   Genes: lp_2551
   KEGG R00692

20. L-Phenylalanine:2-oxoglutarate aminotransferase, EC 2.6.1.1, 2.6.1.24, 2.6.1.42, 2.6.1.5, 2.6.1.57, 2.6.1.58, 2.6.1.60, 2.6.1.7, 2.6.1.9
   2-oxoglutarate + L-phenylalanine ⇌ keto-phenylpyruvate + L-glutamate  (intracellular)
   Genes: lp_2551
   KEGG R00694

21. L-serine hydro-lyase (adding indole; L-tryptophan-forming), EC 4.2.1.122, 4.2.1.20
   H2O + L-tryptophan zwitterion ⇌ indole + L-serine  (intracellular)
   Genes: lp_1657 or lp_1658
   KEGG R00674

22. Phosphoenolpyruvate:D-erythrose-4-phosphate C-(1-carboxyvinyl)transferase (phosphate hydrolysing, 2-carboxy-2-oxoethyl-forming), EC 2.5.1.54, 4.1.2.15
   H2O + D-erythrose 4-phosphate(2-) + phosphoenolpyruvate ⇌ 7-phospho-2-dehydro-3-deoxy-D-arabino-heptonate + phosphate  (intracellular)
   Genes: lp_1085
   KEGG R01826

23. 2-Dehydro-3-deoxy-D-arabino-heptonate 7-phosphate phosphate-lyase (cyclyzing), EC 4.2.3.4, 4.6.1.3
   (-)-3-dehydroquinate + phosphate ⇌ 7-phospho-2-dehydro-3-deoxy-D-arabino-heptonate  (intracellular)
   Genes: lp_1086
   KEGG R03083

24. N-(5-Phospho-D-ribosyl)anthranilate:pyrophosphate phosphoribosyl-transferase, EC 2.4.2.18
   anthranilate + 5-phosphoribosyl diphosphate ⇌ diphosphate(3-) + N-(5-phosphonato-beta-D-ribosyl)anthranilate  (intracellular)
   Genes: lp_1654
   KEGG R01073

25. N-(5-Phospho-beta-D-ribosyl)anthranilate ketol-isomerase, EC 5.3.1.24
   N-(5-phosphonato-beta-D-ribosyl)anthranilate ⇌ 1-(2-carboxylatophenylamino)-1-deoxy-D-ribulose 5-phosphate(3-)  (intracellular)
   Genes: lp_1656
   KEGG R03509

26. 3-Dehydroquinate hydro-lyase, EC 4.2.1.10
   H2O + 3-Dehydroshikimate ⇌ (-)-3-dehydroquinate  (intracellular)
   Genes: lp_2798 or lp_3493
   KEGG R03084

Genes: lp_1657, lp_1658, lp_2551, lp_1085, lp_2037, lp_1655, lp_1656, lp_1654, lp_1652, lp_1653, lp_2034, lp_2035, lp_2033, lp_1084, lp_3494, lp_3498, lp_3499, lp_2798, lp_3493, lp_1086